Glycolysis / Gluconeogenesis in Homo sapiens
Subsystem of blankName (saracardoso/Metabolic_Models), a genome-scale metabolic model of Homo sapiens. It holds 40 reactions and 81 genes.

reaction | equation | compartment | EC | gene rule | PMID
MAR03905 | ethanol + NAD+ => acetaldehyde + H+ + NADH | cytosol | 1.1.1.1, 1.1.1.71 | ADHFE1 or ADH6 or PTGR3 or ADH1A or ADH7 or ADH1B or ADH5 or ADH4 or ADH1C | 10868354, 12491384, 12818203, 14674758, 15289102, 15299346, 15327949, 15682493, 15713978 Closed in the default model.
MAR04283 | acetaldehyde + H2O + NADP+ => acetate + 2 H+ + NADPH | cytosol | 1.2.1.5 | ALDH3B1 or ALDH3A1 or ALDH3B2 or ALDH1A3 | 16411662, 2060039, 7779080, 8155713, 8605195, 9228057 Closed in the default model.
MAR04097 | acetate + ATP + CoA => acetyl-CoA + AMP + PPi | cytosol | 6.2.1.1 | ACSS2 | 10843999, 11150295, 2884217, 4737256, 5995
MAR04133 | acetate + ATP + H+ => acetyl adenylate + PPi | cytosol | 6.2.1.1 | ACSS2 | 10843999, 14086739, 238571, 2901103
MAR04108 | acetyl adenylate + CoA => acetyl-CoA + AMP + H+ | cytosol | 6.2.1.1 | ACSS2 | 10843999, 14086739, 238571, 2901103
MAR03907 | ethanol + NADP+ => acetaldehyde + H+ + NADPH | cytosol | 1.1.1.2 | AKR1A1 | - Closed in the default model.
MAR04137 | CoA + NAD+ + pyruvate => acetyl-CoA + CO2 + NADH | mitochondria | 1.2.4.1, 2.3.1.12, 1.8.1.4, 1.2.1.51 | DLD and PDHX and (PDHA1 or PDHA2) and DLAT and PDHB | 11079566, 2643922, 8548923, 2249846 Closed in the default model.
MAR04281 | H+ + NADH + pyruvate <=> L-lactate + NAD+ | peroxisome | 1.1.1.27 | LDHB or LDHA or UEVLD or LDHC or LDHAL6A or LDHAL6B | 12042361, 17045662, 7449128, 9927705
MAR08357 | acetaldehyde + H2O + NAD+ => acetate + 2 H+ + NADH | mitochondria | 1.2.1.3 | ALDH3A2 or ALDH2 or ALDH1B1 or ALDH9A1 or ALDH7A1 | - Closed in the default model.
MAR04099 | acetate + ATP + CoA => acetyl-CoA + AMP + PPi | mitochondria | 6.2.1.1 | ACSS3 or ACSS1 | 10843999, 11150295, 2884217, 4737256, 5995 Closed in the default model.
MAR04360 | H2O + methylglyoxal + NADP+ => 2 H+ + NADPH + pyruvate | cytosol | 1.2.1.49 | PTGR3 | 20958, 4383524, 4391087, 6014, 7107625, 7107626, 7144586, 7763257, 7993370
MAR04388 | H+ + NADH + pyruvate <=> L-lactate + NAD+ | cytosol | 1.1.1.27 | LDHB or LDHA or UEVLD or LDHC or LDHAL6A or LDHAL6B | 12042361, 17045662, 7449128, 9927705
MAR04363 | 2-phospho-D-glycerate <=> H2O + PEP | cytosol | 4.2.1.11 | ENO1 or ENO3 or ENO2 | 3536714, 7357031
MAR04358 | ADP + H+ + PEP => ATP + pyruvate | cytosol | 2.7.1.40 | PKM or TMEM54 or PKLR or HCN3 | 1009117, 7154942 Closed in the default model.
MAR04365 | 2-phospho-D-glycerate <=> 3-phospho-D-glycerate | cytosol | 5.4.2.11 | PGAM2 or PGAM1 or BPGM or PGAM4 | 2840859, 6322090, 9688259
MAR04368 | 1,3-bisphospho-D-glycerate + ADP <=> 3-phospho-D-glycerate + ATP | cytosol | 2.7.2.3 | CRISP3 or PGK1 or MIA3 or PGK2 | 367367, 4203909
MAR04370 | 1,3-bisphospho-D-glycerate + H2O => 3-phospho-D-glycerate + H+ + Pi | cytosol | 3.6.1.7 | ACYP1 or ACYP2 | -
MAR04371 | 1,3-bisphospho-D-glycerate => 2,3-bisphospho-D-glycerate + H+ | cytosol | 5.4.2.1, 5.4.2.4 | PGAM2 or PGAM1 or BPGM or PGAM4 | -
MAR04372 | 2,3-bisphospho-D-glycerate + H2O => 3-phospho-D-glycerate + Pi | cytosol | 3.1.3.13 | BPGM | -
MAR04373 | 1,3-bisphospho-D-glycerate + H+ + NADH <=> GAP + NAD+ + Pi | cytosol | 1.2.1.12 | GAPDHS or GAPDH | 12027953, 14993695, 3370218, 7144574
MAR04375 | DHAP + GAP <=> fructose-1,6-bisphosphate | cytosol | 4.1.2.13 | ALDOC or ALDOB or ALDOA or LOC112694756 | 10641038, 10797566, 12417303, 12676688, 1392515, 2752067
MAR04377 | fructose-1,6-bisphosphate + H2O => fructose-6-phosphate + Pi | cytosol | 3.1.3.11 | FBP2 or FBP1 | 15295071, 214743, 3032541 Closed in the default model.
MAR04379 | ATP + fructose-6-phosphate => ADP + fructose-1,6-bisphosphate + H+ | cytosol | 2.7.1.11 | PFKP or PFKL or PFKM | 12049998, 5667967
MAR04301 | fructose-6-phosphate + UTP => fructose-1,6-bisphosphate + H+ + UDP | cytosol | 2.7.1.11 | PFKP or PFKL or PFKM or CFAP410 | 11945275, 4276999
MAR04381 | fructose-6-phosphate <=> glucose-6-phosphate | cytosol | 5.3.1.9 | GPI | 2272676, 2843500
MAR04396 | glucose-1-phosphate <=> glucose-6-phosphate | cytosol | 5.4.2.2, 5.4.2.5, 5.4.2.6, 5.2.2.2 | PGM1 or PGM5 or PGM2 | 600270
MAR07748 | beta-D-glucose-6-phosphate <=> glucose-6-phosphate | cytosol | 5.3.1.9 | GPI | -
MAR07749 | beta-D-glucose-6-phosphate <=> fructose-6-phosphate | cytosol | 5.3.1.9 | GPI | -
MAR04391 | DHAP <=> GAP | cytosol | 5.3.1.1 | TPI1 | 1168838, 15262334, 15522269, 1959537, 2339591
MAR04521 | glucose-6-phosphate + H2O => glucose + Pi | endoplasmic reticulum | 3.1.3.9 | G6PC1 or G6PC3 or G6PC2 | 12101013, 12485600, 1662952, 6291517, 6321405, 6935637
MAR06410 | H+ + lipoamide + pyruvate => CO2 + S-acetyldihydrolipoamide | mitochondria | 1.2.4.1 | (PDHA1 and PDHB) or (PDHA2 and PDHB) | 18032470, 2323578, 2748588
MAR06412 | CoA + S-acetyldihydrolipoamide => acetyl-CoA + dihydrolipoamide | mitochondria | 2.3.1.12 | (DLD and PDHA1 and DLAT and PDHB) or (DLD and DLAT and PDHA2 and PDHB) | 12108679, 14741190
MAR07745 | beta-D-glucose <=> glucose | cytosol | 5.1.3.3 | GALM | -
MAR04394 | ATP + glucose => ADP + glucose-6-phosphate + H+ | cytosol | 2.7.1.1, 2.7.1.2, 2.7.1.147 | GCK or HKDC1 or HK1 or ADPGK or HK2 or HK3 | 16906315, 7061426, 7150652, 8717435 Closed in the default model.
MAR07746 | ATP + beta-D-glucose => ADP + beta-D-glucose-6-phosphate + H+ | cytosol | 2.7.1.1, 2.7.1.2 | GCK or HKDC1 or HK1 or HK2 or HK3 | - Closed in the default model.
MAR07747 | ADP + beta-D-glucose => AMP + beta-D-glucose-6-phosphate + H+ | cytosol | 2.7.1.147 | ADPGK | -
MAR08360 | ethanol + H2O2 => acetaldehyde + 2 H2O | peroxisome | 1.11.1.6 | CAT | -
MAR08757 | ethanol + H+ + NADPH + O2 => acetaldehyde + 2 H2O + NADP+ | cytosol | - | CYP2E1 | - Closed in the default model.
Glycerol-3-Phosphate Dehydrogenase (FAD), Mitochondrial | FAD [mitochondria] + sn-glycerol-3-phosphate [cytosol] => DHAP [cytosol] + FADH2 [mitochondria] | several | 1.1.99.5 | GPD2 | 11385633, 8549872
MAR04355 | DHAP + erythrose-4-phosphate => sedoheptulose-1,7-bisphosphate | cytosol | 4.1.2.13 | ALDOC or ALDOB or ALDOA or LOC112694756 | 10214945, 2198022, 4052378, 4084320, 6952783

Genes: ADHFE1, ADH6, PTGR3, ADH1A, ADH7, ADH1B, ADH5, ADH4, ADH1C, AKR1A1, ACSS2, ACSS3, ACSS1, DLD, PDHX, PDHA1, PDHA2, DLAT, PDHB, LDHB, LDHA, UEVLD, LDHC, LDHAL6A, LDHAL6B, ALDH3B1, ALDH3A1, ALDH3B2, ALDH1A3, ALDH3A2, ALDH2, ALDH1B1, ALDH9A1, ALDH7A1, PFKP, PFKL, PFKM, CFAP410, ALDOC, ALDOB, ALDOA, LOC112694756, PKM, TMEM54, PKLR, HCN3, ENO1, ENO3, ENO2, PGAM2, PGAM1, BPGM, PGAM4, CRISP3, PGK1, MIA3, PGK2, ACYP1, ACYP2, GAPDHS, GAPDH, FBP2, FBP1, GPI, TPI1, GCK, HKDC1, HK1, ADPGK, HK2, HK3, PGM1, PGM5, PGM2, G6PC1, G6PC3, G6PC2, GALM, CAT, CYP2E1, GPD2